MetaCyc:CMP phosphorylation in an organism or community that the file does not name
Subsystem of Model Exported from COBRA Toolbox (emilpaulitz/PCM), a genome-scale metabolic model of an organism or community that the file does not name. It holds 3 reactions and 1 gene.

1. ATP:CMP phosphotransferase (R00512)
   Adenosine 5-triphosphate + Cytidine 5-monophosphate → Adenosine 5-diphosphate + CDP  (chloroplast)
   Note: Imported from aragem model, gpr from Uniprot

2. ATP:CMP phosphotransferase (reversible) (R00512_REV)
   Adenosine 5-diphosphate + CDP → Adenosine 5-triphosphate + Cytidine 5-monophosphate  (chloroplast)
   Note: Imported from aragem model, gpr from Uniprot

3. ATP:CDP phosphotransferase (R00570), EC 2.7.4.6
   Adenosine 5-triphosphate + CDP → Adenosine 5-diphosphate + Cytidine triphosphate  (chloroplast)
   Genes: ATAre_1_5G61000